# Carbon metabolism - Glacieibacterium megasporae
KEGG pathway pmea01200
Organism: Glacieibacterium megasporae (Prokaryotes > Bacteria > Alphaproteobacteria > Glacieibacterium)
The steps and any description are KEGG's general ones. This genome's genes are matched to them by orthology.
Class: Pathway map

Pentose phosphate pathway (Pentose phosphate cycle) (module M00004, complete in this genome)
1. beta-D-Glucose 6-phosphate => D-Glucono-1,5-lactone 6-phosphate. beta-D-Glucose 6-phosphate + NADP+ <=> D-Glucono-1,5-lactone 6-phosphate + NADPH + H+ (R02736, EC 1.1.1.363, 1.1.1.49). Catalysed by glucose-6-phosphate 1-dehydrogenase: zwf (KTC28_01895), zwf (KTC28_06060), zwf (KTC28_19810), zwf (KTC28_20345). Alternatively: beta-D-Glucose 6-phosphate + NAD+ <=> D-Glucono-1,5-lactone 6-phosphate + NADH + H+ (R10907, EC 1.1.1.363). Catalysed by glucose-6-phosphate 1-dehydrogenase: zwf.
2. D-Glucono-1,5-lactone 6-phosphate => 6-Phospho-D-gluconate. D-Glucono-1,5-lactone 6-phosphate + H2O <=> 6-Phospho-D-gluconate (R02035, EC 3.1.1.31). Catalysed by 6-phosphogluconolactonase: KTC28_06065, KTC28_06445.
3. 6-Phospho-D-gluconate => D-Ribulose 5-phosphate. 6-Phospho-D-gluconate + NADP+ <=> D-Ribulose 5-phosphate + CO2 + NADPH + H+ (R01528, EC 1.1.1.44). Catalysed by 6-phosphogluconate dehydrogenase: gnd (KTC28_01940), KTC28_04450, gnd (KTC28_19825), gnd (KTC28_20360). Alternatively: 6-Phospho-D-gluconate + NAD+ <=> D-Ribulose 5-phosphate + CO2 + NADH + H+ (R10221, EC 1.1.1.343). Catalysed by 6-phosphogluconate dehydrogenase: gnd, KTC28_04450.
4. D-Ribulose 5-phosphate <=> D-Xylulose 5-phosphate (R01529, EC 5.1.3.1). Catalysed by ribulose-phosphate 3-epimerase: rpe (KTC28_01885), rpe (KTC28_05175), rpe (KTC28_19815), rpe (KTC28_20350).
5. From the product of step 3: D-Ribulose 5-phosphate <=> D-Ribose 5-phosphate. D-Ribose 5-phosphate <=> D-Ribulose 5-phosphate (R01056, EC 5.3.1.6). Catalysed by ribose 5-phosphate isomerase A: rpiA (KTC28_01860), rpiA (KTC28_19840), rpiA (KTC28_20375); ribose 5-phosphate isomerase B: rpiB (KTC28_15115).
6. D-Ribose 5-phosphate + D-Xylulose 5-phosphate <=> Sedoheptulose 7-phosphate + D-Glyceraldehyde 3-phosphate. Sedoheptulose 7-phosphate + D-Glyceraldehyde 3-phosphate <=> D-Ribose 5-phosphate + D-Xylulose 5-phosphate (R01641, EC 2.2.1.1). Catalysed by transketolase: tkt (KTC28_01905), tkt (KTC28_12570), tkt (KTC28_19805), tkt (KTC28_20340).
7. Sedoheptulose 7-phosphate + D-Glyceraldehyde 3-phosphate <=> D-Erythrose 4-phosphate + D-Fructose 6-phosphate (R08575, EC 2.2.1.2). Catalysed by transaldolase: fsa (KTC28_04245), tal (KTC28_19830), tal (KTC28_20365); transaldolase / glucose-6-phosphate isomerase: KTC28_01900.
8. D-Erythrose 4-phosphate + D-Xylulose 5-phosphate <=> D-Fructose 6-phosphate + D-Glyceraldehyde 3-phosphate. D-Fructose 6-phosphate + D-Glyceraldehyde 3-phosphate <=> D-Erythrose 4-phosphate + D-Xylulose 5-phosphate (R01067, EC 2.2.1.1). Catalysed by transketolase: tkt.
9. D-Fructose 6-phosphate <=> alpha-D-Glucose 6-phosphate. alpha-D-Glucose 6-phosphate <=> D-Fructose 6-phosphate (R13199, EC 5.3.1.9). Catalysed by glucose-6-phosphate isomerase: pgi (KTC28_12890), pgi (KTC28_19835), pgi (KTC28_20370); transaldolase / glucose-6-phosphate isomerase: KTC28_01900.
10. alpha-D-Glucose 6-phosphate <=> beta-D-Glucose 6-phosphate (R02739, EC 5.3.1.9). Catalysed by glucose-6-phosphate isomerase: pgi; transaldolase / glucose-6-phosphate isomerase: KTC28_01900.

Citrate cycle (TCA cycle, Krebs cycle) (module M00009, complete in this genome)
1. Acetyl-CoA + Oxaloacetate <=> Citrate. Citrate + CoA <=> Acetyl-CoA + H2O + Oxaloacetate (R00351, EC 2.3.3.1). Catalysed by citrate synthase: KTC28_12735.
2. Citrate => Isocitrate. Citrate <=> cis-Aconitate + H2O (R01325, EC 4.2.1.3). Catalysed by aconitate hydratase: acnA (KTC28_09025). Then: Isocitrate <=> cis-Aconitate + H2O (R01900, EC 4.2.1.3). Catalysed by aconitate hydratase: acnA. Alternatively: Citrate <=> Isocitrate (R01324, EC 4.2.1.3). Catalysed by aconitate hydratase: acnA.
3. Isocitrate => 2-Oxoglutarate. Isocitrate + NADP+ <=> Oxalosuccinate + NADPH + H+ (R01899, EC 1.1.1.42). Catalysed by isocitrate dehydrogenase: KTC28_14255. Then: Oxalosuccinate <=> 2-Oxoglutarate + CO2 (R00268, EC 1.1.1.42). Catalysed by isocitrate dehydrogenase: KTC28_14255. Alternatively: Isocitrate + NADP+ <=> 2-Oxoglutarate + CO2 + NADPH + H+ (R00267, EC 1.1.1.42). Catalysed by isocitrate dehydrogenase: KTC28_14255.
4. 2-Oxoglutarate + Enzyme N6-(lipoyl)lysine => [Dihydrolipoyllysine-residue succinyltransferase] S-succinyldihydrolipoyllysine. 2-Oxoglutarate + Thiamin diphosphate <=> 3-Carboxy-1-hydroxypropyl-ThPP + CO2 (R00621, EC 1.2.4.2). Catalysed by 2-oxoglutarate dehydrogenase E1 component: KTC28_15360. Then: 3-Carboxy-1-hydroxypropyl-ThPP + Enzyme N6-(lipoyl)lysine <=> [Dihydrolipoyllysine-residue succinyltransferase] S-succinyldihydrolipoyllysine + Thiamin diphosphate (R03316, EC 1.2.4.2). Catalysed by 2-oxoglutarate dehydrogenase E1 component: KTC28_15360. Alternatively: 2-Oxoglutarate + Enzyme N6-(lipoyl)lysine <=> [Dihydrolipoyllysine-residue succinyltransferase] S-succinyldihydrolipoyllysine + CO2 (R01700, EC 1.2.4.2). Catalysed by 2-oxoglutarate dehydrogenase E1 component: KTC28_15360.
5. [Dihydrolipoyllysine-residue succinyltransferase] S-succinyldihydrolipoyllysine => Succinyl-CoA + Enzyme N6-(dihydrolipoyl)lysine. Succinyl-CoA + Enzyme N6-(dihydrolipoyl)lysine <=> CoA + [Dihydrolipoyllysine-residue succinyltransferase] S-succinyldihydrolipoyllysine (R02570, EC 2.3.1.61). Catalysed by 2-oxoglutarate dehydrogenase E2 component (dihydrolipoamide succinyltransferase): odhB (KTC28_15355).
6. Enzyme N6-(dihydrolipoyl)lysine => Enzyme N6-(lipoyl)lysine. Enzyme N6-(dihydrolipoyl)lysine + NAD+ <=> Enzyme N6-(lipoyl)lysine + NADH + H+ (R07618, EC 1.8.1.4). Catalysed by dihydrolipoyl dehydrogenase: lpdA (KTC28_13980), lpdA (KTC28_15345).
- Alternative to steps 4-5: 2-Oxoglutarate <=> Succinyl-CoA. 2 Reduced ferredoxin + Succinyl-CoA + CO2 + 2 H+ <=> 2 Oxidized ferredoxin + 2-Oxoglutarate + CoA (R01197, EC 1.2.7.11, 1.2.7.3). Catalysed by 2-oxoglutarate/2-oxoacid ferredoxin oxidoreductase subunit alpha: KTC28_16620; 2-oxoglutarate/2-oxoacid ferredoxin oxidoreductase subunit beta: KTC28_16615.
7. Succinyl-CoA <=> Succinate. ATP + Succinate + CoA <=> ADP + Orthophosphate + Succinyl-CoA (R00405, EC 6.2.1.5). Catalysed by succinyl-CoA synthetase alpha subunit: sucD (KTC28_15365); succinyl-CoA synthetase beta subunit: sucC (KTC28_15370).
8. Succinate <=> Fumarate. Quinone + Succinate <=> Hydroquinone + Fumarate (R02164, EC 1.3.5.1). Catalysed by succinate dehydrogenase flavoprotein subunit: sdhA (KTC28_04635), sdhA (KTC28_15415); succinate dehydrogenase iron-sulfur subunit: KTC28_04630, KTC28_15400; succinate dehydrogenase cytochrome b subunit: sdhC (KTC28_04645), sdhC (KTC28_15425); succinate dehydrogenase membrane anchor subunit: sdhD (KTC28_04640), sdhD (KTC28_15420).
9. Fumarate <=> (S)-Malate. (S)-Malate <=> Fumarate + H2O (R01082, EC 4.2.1.2). Catalysed by fumarate hydratase, class II: fumC (KTC28_09205).
10. (S)-Malate <=> Oxaloacetate. (S)-Malate + NAD+ <=> Oxaloacetate + NADH + H+ (R00342, EC 1.1.1.37). Catalysed by malate dehydrogenase: mdh (KTC28_15380).

Glycolysis, core module involving three-carbon compounds (module M00002, complete in this genome)
1. Glycerone phosphate <=> D-Glyceraldehyde 3-phosphate. D-Glyceraldehyde 3-phosphate <=> Glycerone phosphate (R01015, EC 5.3.1.1). Catalysed by triosephosphate isomerase (TIM): tpiA (KTC28_01870), tpiA (KTC28_12820), tpiA (KTC28_19870), tpiA (KTC28_20420).
2. D-Glyceraldehyde 3-phosphate <=> 3-Phospho-D-glyceroyl phosphate. D-Glyceraldehyde 3-phosphate + Orthophosphate + NAD+ <=> 3-Phospho-D-glyceroyl phosphate + NADH + H+ (R01061, EC 1.2.1.12). Catalysed by glyceraldehyde 3-phosphate dehydrogenase (phosphorylating): gap (KTC28_12575).
3. 3-Phospho-D-glyceroyl phosphate <=> 3-Phospho-D-glycerate. ATP + 3-Phospho-D-glycerate <=> ADP + 3-Phospho-D-glyceroyl phosphate (R01512, EC 2.7.2.3). Catalysed by phosphoglycerate kinase: KTC28_12580.
4. 3-Phospho-D-glycerate <=> 2-Phospho-D-glycerate. 2-Phospho-D-glycerate <=> 3-Phospho-D-glycerate (R01518, EC 5.4.2.11). Catalysed by 2,3-bisphosphoglycerate-dependent phosphoglycerate mutase: gpmA (KTC28_05980).
5. 2-Phospho-D-glycerate <=> Phosphoenolpyruvate. 2-Phospho-D-glycerate <=> Phosphoenolpyruvate + H2O (R00658, EC 4.2.1.11). Catalysed by enolase 1/2/3: eno (KTC28_14005).
6. Phosphoenolpyruvate => Pyruvate. ATP + Pyruvate <=> ADP + Phosphoenolpyruvate (R00200, EC 2.7.1.40). Catalysed by pyruvate kinase: pyk (KTC28_08125).

Glyoxylate cycle (module M00012, complete in this genome)
1. Acetyl-CoA + Oxaloacetate <=> Citrate. Reaction R00351 (KTC28_12735), as in step 1 of module M00009.
2. Citrate => cis-Aconitate. Reaction R01325 (acnA), as in step 2 of module M00009.
3. cis-Aconitate => Isocitrate. Reaction R01900 (acnA), as in step 2 of module M00009.
4. Isocitrate => Glyoxylate. Isocitrate <=> Succinate + Glyoxylate (R00479, EC 4.1.3.1). Catalysed by isocitrate/methylisocitrate lyase: KTC28_03395.
5. Acetyl-CoA + Glyoxylate <=> (S)-Malate. (S)-Malate + CoA <=> Acetyl-CoA + H2O + Glyoxylate (R00472, EC 2.3.3.9). Catalysed by malate synthase: aceB (KTC28_03385).
6. (S)-Malate <=> Oxaloacetate. Reaction R00342 (mdh), as in step 10 of module M00009.

Entner-Doudoroff pathway, glucose-6P => glyceraldehyde-3P + pyruvate (module M00008, complete in this genome)
1. beta-D-Glucose 6-phosphate => D-Glucono-1,5-lactone 6-phosphate. Reaction R02736 (zwf), as in step 1 of module M00004.
2. D-Glucono-1,5-lactone 6-phosphate => 6-Phospho-D-gluconate. Reaction R02035 (KTC28_06065, KTC28_06445), as in step 2 of module M00004.
3. 6-Phospho-D-gluconate => 2-Dehydro-3-deoxy-6-phospho-D-gluconate. 6-Phospho-D-gluconate <=> 2-Dehydro-3-deoxy-6-phospho-D-gluconate + H2O (R02036, EC 4.2.1.12). Catalysed by phosphogluconate dehydratase: edd (KTC28_06070).
4. 2-Dehydro-3-deoxy-6-phospho-D-gluconate <=> D-Glyceraldehyde 3-phosphate + Pyruvate (R05605, EC 4.1.2.14). Catalysed by 2-dehydro-3-deoxyphosphogluconate aldolase / (4S)-4-hydroxy-2-oxoglutarate aldolase: eda (KTC28_06080).

Glycine cleavage system (module M00621, complete in this genome)
1. Glycine + Lipoylprotein <=> [Protein]-S8-aminomethyldihydrolipoyllysine + CO2 (R03425, EC 1.4.4.2). Catalysed by glycine cleavage system P protein (glycine dehydrogenase) subunit 1: gcvPA (KTC28_05585); glycine cleavage system P protein (glycine dehydrogenase) subunit 2: gcvPB (KTC28_05580).
2. [Protein]-S8-aminomethyldihydrolipoyllysine + Tetrahydrofolate <=> Dihydrolipoylprotein + 5,10-Methylenetetrahydrofolate + Ammonia (R04125, EC 2.1.2.10). Catalysed by glycine cleavage system T protein (aminomethyltransferase): gcvT (KTC28_05600).
3. Dihydrolipoylprotein => Lipoylprotein. Dihydrolipoylprotein + NAD+ <=> Lipoylprotein + NADH + H+ (R03815, EC 1.8.1.4). Catalysed by dihydrolipoyl dehydrogenase: lpdA.
4. From the substrate of step 2: Glycine + Tetrahydrofolate => Ammonia + 5,10-Methylenetetrahydrofolate. Glycine + Tetrahydrofolate + NAD+ <=> 5,10-Methylenetetrahydrofolate + Ammonia + CO2 + NADH + H+ (R01221, EC 1.4.1.27). Catalysed by glycine cleavage system P protein (glycine dehydrogenase) subunit 1: gcvPA; glycine cleavage system P protein (glycine dehydrogenase) subunit 2: gcvPB; dihydrolipoyl dehydrogenase: lpdA; glycine cleavage system T protein (aminomethyltransferase): gcvT; glycine cleavage system H protein: gcvH (KTC28_05595).

Serine biosynthesis, glycerate-3P => serine (module M00020, complete in this genome)
1. 3-Phospho-D-glycerate => 3-Phosphonooxypyruvate. 3-Phospho-D-glycerate + NAD+ <=> 3-Phosphonooxypyruvate + NADH + H+ (R01513, EC 1.1.1.95). Catalysed by D-3-phosphoglycerate dehydrogenase / 2-oxoglutarate reductase: serA (KTC28_15230).
2. 3-Phosphonooxypyruvate => O-Phospho-L-serine. O-Phospho-L-serine + 2-Oxoglutarate <=> 3-Phosphonooxypyruvate + L-Glutamate (R04173, EC 2.6.1.52). Catalysed by phosphoserine aminotransferase: KTC28_15225.
3. O-Phospho-L-serine => L-Serine. O-Phospho-L-serine + H2O <=> L-Serine + Orthophosphate (R00582, EC 3.1.3.3). Catalysed by phosphoserine phosphatase: serB (KTC28_12390).

Propanoyl-CoA metabolism, propanoyl-CoA => succinyl-CoA (module M00741, complete in this genome)
1. Propanoyl-CoA => (S)-Methylmalonyl-CoA. ATP + Propanoyl-CoA + HCO3- <=> ADP + Orthophosphate + (S)-Methylmalonyl-CoA (R01859, EC 6.4.1.3). Catalysed by propionyl-CoA carboxylase alpha subunit: KTC28_11560; propionyl-CoA carboxylase beta subunit: KTC28_11570.
2. (S)-Methylmalonyl-CoA => (R)-Methylmalonyl-CoA. (R)-Methylmalonyl-CoA <=> (S)-Methylmalonyl-CoA (R02765, EC 5.1.99.1). Catalysed by methylmalonyl-CoA/ethylmalonyl-CoA epimerase: mce (KTC28_13350).
3. (R)-Methylmalonyl-CoA <=> Succinyl-CoA (R00833, EC 5.4.99.2). Catalysed by methylmalonyl-CoA mutase: scpA (KTC28_18360).

Cysteine biosynthesis, serine => cysteine (module M00021, complete in this genome)
1. L-Serine => O-Acetyl-L-serine. L-Serine + Acetyl-CoA <=> O-Acetyl-L-serine + CoA (R00586, EC 2.3.1.30). Catalysed by serine O-acetyltransferase: KTC28_14550.
2. O-Acetyl-L-serine + Hydrogen sulfide => L-Cysteine. O-Acetyl-L-serine + Hydrogen sulfide <=> L-Cysteine + Acetate (R00897, EC 2.5.1.47). Catalysed by cysteine synthase: KTC28_07760, cysK (KTC28_17585).

CAM (Crassulacean acid metabolism), light (module M00169, complete in this genome)
1. (S)-Malate <=> Pyruvate + CO2. (S)-Malate + NADP+ <=> Pyruvate + CO2 + NADPH + H+ (R00216, EC 1.1.1.40). Catalysed by malate dehydrogenase (oxaloacetate-decarboxylating)(NADP+): KTC28_04625, KTC28_18305.
2. Pyruvate => Phosphoenolpyruvate. ATP + Pyruvate + Orthophosphate <=> AMP + Phosphoenolpyruvate + Diphosphate (R00206, EC 2.7.9.1). Catalysed by pyruvate, orthophosphate dikinase: ppdK (KTC28_01215).

Reductive pentose phosphate cycle (Calvin cycle) (module M00165, partly present)
1. CO2 + D-Ribulose 1,5-bisphosphate => 3-Phospho-D-glycerate. Reaction R00024. No gene is listed for this step.
2. 3-Phospho-D-glycerate <=> 3-Phospho-D-glyceroyl phosphate. Reaction R01512 (KTC28_12580), as in step 3 of module M00002.
3. 3-Phospho-D-glyceroyl phosphate <=> D-Glyceraldehyde 3-phosphate. Reaction R01061 (gap), as in step 2 of module M00002.
4. D-Glyceraldehyde 3-phosphate <=> Glycerone phosphate. Reaction R01015 (tpiA), as in step 1 of module M00002.
5. D-Glyceraldehyde 3-phosphate + Glycerone phosphate <=> D-Fructose 1,6-bisphosphate. D-Fructose 1,6-bisphosphate <=> Glycerone phosphate + D-Glyceraldehyde 3-phosphate (R01068, EC 4.1.2.13). Catalysed by fructose-bisphosphate aldolase, class I: KTC28_01865, KTC28_19850, KTC28_20385; fructose-bisphosphate aldolase, class I: KTC28_12590.
6. D-Fructose 1,6-bisphosphate => D-Fructose 6-phosphate. D-Fructose 1,6-bisphosphate + H2O <=> D-Fructose 6-phosphate + Orthophosphate (R00762, EC 3.1.3.11). Catalysed by fructose-1,6-bisphosphatase II / sedoheptulose-1,7-bisphosphatase: glpX (KTC28_11750).
7. D-Fructose 6-phosphate + D-Glyceraldehyde 3-phosphate <=> D-Erythrose 4-phosphate + D-Xylulose 5-phosphate. Reaction R01067 (tkt), as in step 8 of module M00004.
8. D-Erythrose 4-phosphate + Glycerone phosphate => Sedoheptulose 1,7-bisphosphate. Sedoheptulose 1,7-bisphosphate <=> Glycerone phosphate + D-Erythrose 4-phosphate (R01829, EC 4.1.2.13). Catalysed by fructose-bisphosphate aldolase, class I: KTC28_01865, KTC28_19850, KTC28_20385; fructose-bisphosphate aldolase, class I: KTC28_12590.
9. From the product of step 7: D-Erythrose 4-phosphate + D-Fructose 6-phosphate <=> Sedoheptulose 7-phosphate + D-Glyceraldehyde 3-phosphate. Reaction R08575 (fsa, tal, KTC28_01900), as in step 7 of module M00004.
10. From the product of step 8: Sedoheptulose 1,7-bisphosphate => Sedoheptulose 7-phosphate. Sedoheptulose 1,7-bisphosphate + H2O <=> Sedoheptulose 7-phosphate + Orthophosphate (R01845, EC 3.1.3.11, 3.1.3.37). Catalysed by fructose-1,6-bisphosphatase II / sedoheptulose-1,7-bisphosphatase: glpX.
11. Sedoheptulose 7-phosphate + D-Glyceraldehyde 3-phosphate <=> D-Ribose 5-phosphate + D-Xylulose 5-phosphate. Reaction R01641 (tkt), as in step 6 of module M00004.
12. D-Ribose 5-phosphate <=> D-Ribulose 5-phosphate. Reaction R01056 (rpiA, rpiB), as in step 5 of module M00004.
13. From the product of step 11: D-Xylulose 5-phosphate <=> D-Ribulose 5-phosphate. Reaction R01529 (rpe), as in step 4 of module M00004.
14. D-Ribulose 5-phosphate => D-Ribulose 1,5-bisphosphate. Reaction R01523. No gene is listed for this step.

3-Hydroxypropionate bi-cycle (module M00376, partly present)
1. Acetyl-CoA => Malonyl-CoA. ATP + Acetyl-CoA + HCO3- <=> ADP + Orthophosphate + Malonyl-CoA (R00742, EC 6.4.1.2). Catalysed by acetyl-CoA carboxylase, biotin carboxylase subunit: accC (KTC28_17300); acetyl-CoA carboxylase carboxyl transferase subunit alpha: KTC28_08060; acetyl-CoA carboxylase carboxyl transferase subunit beta: accD (KTC28_06795); acetyl-CoA carboxylase biotin carboxyl carrier protein: accB (KTC28_17295).
2. Malonyl-CoA => 3-Oxopropanoate. 3-Oxopropanoate + CoA + NADP+ <=> Malonyl-CoA + NADPH + H+ (R00740, EC 1.2.1.75). Catalysed by malonyl-CoA reductase / 3-hydroxypropionate dehydrogenase (NADP+): KTC28_17245.
3. 3-Oxopropanoate => 3-Hydroxypropanoate. 3-Hydroxypropanoate + NADP+ <=> 3-Oxopropanoate + NADPH + H+ (R09289, EC 1.1.1.298). Catalysed by malonyl-CoA reductase / 3-hydroxypropionate dehydrogenase (NADP+): KTC28_17245.
4. 3-Hydroxypropanoate => 3-Hydroxypropionyl-CoA. 3-Hydroxypropionyl-CoA + Diphosphate + AMP <=> 3-Hydroxypropanoate + CoA + ATP (R09286, EC 6.2.1.36). Catalysed by acrylyl-CoA reductase (NADPH) / 3-hydroxypropionyl-CoA dehydratase / 3-hydroxypropionyl-CoA synthetase: KTC28_17240.
5. 3-Hydroxypropionyl-CoA => Propenoyl-CoA. 3-Hydroxypropionyl-CoA <=> Propenoyl-CoA + H2O (R03045, EC 4.2.1.116, 4.2.1.17). Catalysed by 3-hydroxyacyl-CoA dehydrogenase / enoyl-CoA hydratase / 3-hydroxybutyryl-CoA epimerase: KTC28_17595; acrylyl-CoA reductase (NADPH) / 3-hydroxypropionyl-CoA dehydratase / 3-hydroxypropionyl-CoA synthetase: KTC28_17240.
6. Propenoyl-CoA => Propanoyl-CoA. Propanoyl-CoA + NADP+ <=> Propenoyl-CoA + NADPH + H+ (R00919, EC 1.3.1.84). Catalysed by acrylyl-CoA reductase (NADPH) / 3-hydroxypropionyl-CoA dehydratase / 3-hydroxypropionyl-CoA synthetase: KTC28_17240.
7. Propanoyl-CoA => (S)-Methylmalonyl-CoA. Reaction R01859 (KTC28_11560, KTC28_11570), as in step 1 of module M00741.
8. (S)-Methylmalonyl-CoA => (R)-Methylmalonyl-CoA. Reaction R02765 (mce), as in step 2 of module M00741.
9. (R)-Methylmalonyl-CoA => Succinyl-CoA. Reaction R00833 (scpA), as in step 3 of module M00741.
10. Succinyl-CoA <=> Succinate. Reaction R00406. No gene is listed for this step.
11. Succinate <=> Fumarate. Reaction R02164 (sdhA, KTC28_04630, KTC28_15400, sdhC, sdhD), as in step 8 of module M00009.
12. Fumarate <=> (S)-Malate. Reaction R01082 (fumC), as in step 9 of module M00009.
13. (S)-Malate <=> L-Malyl-CoA. Reaction R00406. No gene is listed for this step.
14. L-Malyl-CoA <=> Acetyl-CoA + Glyoxylate. Reaction R00473. No gene is listed for this step.
15. From the product of step 6: Propanoyl-CoA <=> L-erythro-3-Methylmalyl-CoA. Reaction R00934. No gene is listed for this step.
16. L-erythro-3-Methylmalyl-CoA <=> 2-Methylfumaryl-CoA. Reaction R05076. No gene is listed for this step.
17. 2-Methylfumaryl-CoA => 3-Methylfumaryl-CoA. Reaction R09283. No gene is listed for this step.
18. 3-Methylfumaryl-CoA => (3S)-Citramalyl-CoA. Reaction R09282. No gene is listed for this step.
19. (3S)-Citramalyl-CoA => Acetyl-CoA + Pyruvate. Reaction R00237. No gene is listed for this step.

Reductive citrate cycle (Arnon-Buchanan cycle) (module M00173, partly present)
1. Acetyl-CoA <=> Pyruvate. 2 Reduced ferredoxin + Acetyl-CoA + CO2 + 2 H+ <=> 2 Oxidized ferredoxin + Pyruvate + CoA (R01196, EC 1.2.7.11). Catalysed by 2-oxoglutarate/2-oxoacid ferredoxin oxidoreductase subunit alpha: KTC28_16620; 2-oxoglutarate/2-oxoacid ferredoxin oxidoreductase subunit beta: KTC28_16615.
2. Pyruvate => Phosphoenolpyruvate. Reaction R00206 (ppdK), as in step 2 of module M00169.
3. Phosphoenolpyruvate => Oxaloacetate. Orthophosphate + Oxaloacetate <=> H2O + Phosphoenolpyruvate + CO2 (R00345, EC 4.1.1.31). Catalysed by phosphoenolpyruvate carboxylase: ppc (KTC28_01525).
4. Oxaloacetate <=> (S)-Malate. Reaction R00342 (mdh), as in step 10 of module M00009.
5. (S)-Malate <=> Fumarate. Reaction R01082 (fumC), as in step 9 of module M00009.
6. Fumarate <=> Succinate. Reaction R02164 (sdhA, KTC28_04630, KTC28_15400, sdhC, sdhD), as in step 8 of module M00009.
7. Succinate <=> Succinyl-CoA. Reaction R00405 (sucD, sucC), as in step 7 of module M00009.
8. Succinyl-CoA <=> 2-Oxoglutarate. Reaction R01197 (KTC28_16620, KTC28_16615), as in the alternative to steps 4-5 of module M00009.
9. 2-Oxoglutarate <=> Isocitrate. Reaction R00267 (KTC28_14255), as in step 3 of module M00009.
10. Isocitrate => cis-Aconitate. Reaction R01900 (acnA), as in step 2 of module M00009.
11. cis-Aconitate => Citrate. Reaction R01325 (acnA), as in step 2 of module M00009.
12. Citrate => (3S)-Citryl-CoA. Reaction R01322. No gene is listed for this step.
13. (3S)-Citryl-CoA => Oxaloacetate + Acetyl-CoA. Reaction R00354. No gene is listed for this step.

Further reactions
- Crotonoyl-CoA <=> (S)-3-Hydroxybutanoyl-CoA. (S)-3-Hydroxybutanoyl-CoA <=> Crotonoyl-CoA + H2O (R03026, EC 4.2.1.17). Catalysed by 3-hydroxyacyl-CoA dehydrogenase / enoyl-CoA hydratase / 3-hydroxybutyryl-CoA epimerase: KTC28_17595.
- (S)-3-Hydroxybutanoyl-CoA <=> Acetoacetyl-CoA. (S)-3-Hydroxybutanoyl-CoA + NAD+ <=> Acetoacetyl-CoA + NADH + H+ (R01975, EC 1.1.1.35). Catalysed by 3-hydroxyacyl-CoA dehydrogenase / enoyl-CoA hydratase / 3-hydroxybutyryl-CoA epimerase: KTC28_17595; 3-hydroxyacyl-CoA dehydrogenase: KTC28_13240.
- Acetoacetyl-CoA <=> Acetyl-CoA. 2 Acetyl-CoA <=> CoA + Acetoacetyl-CoA (R00238, EC 2.3.1.9). Catalysed by acetyl-CoA C-acetyltransferase: KTC28_00645, KTC28_01745, KTC28_03125, KTC28_03155, KTC28_07185, KTC28_07365, KTC28_09405, KTC28_13215, KTC28_17600.
- Acetoacetyl-CoA <=> (R)-3-Hydroxybutanoyl-CoA. (R)-3-Hydroxybutanoyl-CoA + NADP+ <=> Acetoacetyl-CoA + NADPH + H+ (R01977, EC 1.1.1.36). Catalysed by acetoacetyl-CoA reductase: phbB (KTC28_03410).
- (2S)-Ethylmalonyl-CoA <=> (2R)-Ethylmalonyl-CoA (R09979, EC 5.1.99.1). Catalysed by methylmalonyl-CoA/ethylmalonyl-CoA epimerase: mce.
- alpha-D-Glucose => alpha-D-Glucose 6-phosphate. ATP + alpha-D-Glucose <=> ADP + alpha-D-Glucose 6-phosphate (R01786, EC 2.7.1.2). Catalysed by glucokinase: glk (KTC28_04475), glk (KTC28_06075).
- Hydrogen peroxide => Oxygen. 2 Hydrogen peroxide <=> Oxygen + 2 H2O (R00009, EC 1.11.1.6). Catalysed by catalase: KTC28_08350, KTC28_16420, KTC28_22110, KTC28_22245.
- Glycine => L-Serine. 5,10-Methylenetetrahydrofolate + Glycine + H2O <=> Tetrahydrofolate + L-Serine (R00945, EC 2.1.2.1). Catalysed by glycine hydroxymethyltransferase: KTC28_15110.
- D-Glycerate => 3-Phospho-D-glycerate. ATP + D-Glycerate <=> ADP + 3-Phospho-D-glycerate (R01514, EC 2.7.1.31). Catalysed by D-glycerate 3-kinase: KTC28_16180.
- Acetate <=> Acetyl phosphate. ATP + Acetate <=> ADP + Acetyl phosphate (R00315, EC 2.7.2.1). Catalysed by acetate kinase: KTC28_19820, KTC28_20355.
- Acetate => Acetyl-CoA. ATP + Acetate + CoA <=> AMP + Diphosphate + Acetyl-CoA (R00235, EC 6.2.1.1). Catalysed by acetyl-CoA synthetase: acs (KTC28_06965).
- Formate + Tetrahydrofolate => 10-Formyltetrahydrofolate. Tetrahydrofolate + Formate + ATP <=> ADP + Orthophosphate + 10-Formyltetrahydrofolate (R00943, EC 6.3.4.3). Catalysed by formate--tetrahydrofolate ligase: KTC28_18120.
- 10-Formyltetrahydrofolate => 5,10-Methenyltetrahydrofolate. 5,10-Methenyltetrahydrofolate + H2O <=> 10-Formyltetrahydrofolate + H+ (R01655, EC 3.5.4.9). Catalysed by methylenetetrahydrofolate dehydrogenase (NADP+) / methenyltetrahydrofolate cyclohydrolase: folD (KTC28_06680).
- 5,10-Methenyltetrahydrofolate => 5,10-Methylenetetrahydrofolate. 5,10-Methylenetetrahydrofolate + NADP+ <=> 5,10-Methenyltetrahydrofolate + NADPH (R01220, EC 1.5.1.5). Catalysed by methylenetetrahydrofolate dehydrogenase (NADP+) / methenyltetrahydrofolate cyclohydrolase: folD.
- 5,10-Methylenetetrahydrofolate => 5-Methyltetrahydrofolate. 5-Methyltetrahydrofolate + NAD+ <=> 5,10-Methylenetetrahydrofolate + NADH + H+ (R07168, EC 1.5.1.54). Catalysed by methylenetetrahydrofolate reductase (NADH): KTC28_12015, metF (KTC28_13630).
- 3-Oxopropanoate => Acetyl-CoA. 3-Oxopropanoate + CoA + NAD+ <=> Acetyl-CoA + CO2 + NADH + H+ (R00705, EC 1.2.1.18, 1.2.1.27). Catalysed by malonate-semialdehyde dehydrogenase (acetylating) / methylmalonate-semialdehyde dehydrogenase: KTC28_00495.
- 3-Oxopropanoate => Acetyl-CoA. 3-Oxopropanoate + CoA + NADP+ <=> Acetyl-CoA + CO2 + NADPH + H+ (R00706, EC 1.2.1.18). Catalysed by malonate-semialdehyde dehydrogenase (acetylating) / methylmalonate-semialdehyde dehydrogenase: KTC28_00495.
- 2-Dehydro-3-deoxy-D-gluconate => 2-Dehydro-3-deoxy-6-phospho-D-gluconate. ATP + 2-Dehydro-3-deoxy-D-gluconate <=> ADP + 2-Dehydro-3-deoxy-6-phospho-D-gluconate (R01541, EC 2.7.1.45). Catalysed by 2-dehydro-3-deoxygluconokinase: KTC28_11795.
- Oxaloacetate => Phosphoenolpyruvate. ATP + Oxaloacetate <=> ADP + Phosphoenolpyruvate + CO2 (R00341, EC 4.1.1.49). Catalysed by phosphoenolpyruvate carboxykinase (ATP): KTC28_03645.
- D-Ribose 5-phosphate <=> 5-Phospho-alpha-D-ribose 1-diphosphate. ATP + D-Ribose 5-phosphate <=> AMP + 5-Phospho-alpha-D-ribose 1-diphosphate (R01049, EC 2.7.6.1). Catalysed by ribose-phosphate pyrophosphokinase: KTC28_01325.
- (Z)-But-2-ene-1,2,3-tricarboxylate <=> (2S,3R)-3-Hydroxybutane-1,2,3-tricarboxylate. (2S,3R)-3-Hydroxybutane-1,2,3-tricarboxylate <=> (Z)-But-2-ene-1,2,3-tricarboxylate + H2O (R04425, EC 4.2.1.99). Catalysed by aconitate hydratase A / 2-methylisocitrate dehydratase: acnA.
- Pyruvate => Acetyl-CoA. Pyruvate + CoA + NAD+ <=> Acetyl-CoA + CO2 + NADH + H+ (R00209, EC 1.2.1.104). Catalysed by pyruvate dehydrogenase E1 component subunit alpha: pdhA (KTC28_13995); pyruvate dehydrogenase E1 component subunit beta: KTC28_13990; pyruvate dehydrogenase E1 component: KTC28_08020; dihydrolipoyl dehydrogenase: lpdA; pyruvate dehydrogenase E2 component (dihydrolipoyllysine-residue acetyltransferase): KTC28_13985.
- (S)-3-Hydroxybutanoyl-CoA <=> Acetoacetyl-CoA. (S)-3-Hydroxybutanoyl-CoA + NADP+ <=> Acetoacetyl-CoA + NADPH + H+ (R01976, EC 1.1.1.157). Catalysed by 3-hydroxybutyryl-CoA dehydrogenase: KTC28_03660.
- 2-Oxoglutarate => Succinyl-CoA. 2-Oxoglutarate + CoA + NAD+ <=> Succinyl-CoA + CO2 + NADH + H+ (R08549, EC 1.2.1.105). Catalysed by 2-oxoglutarate dehydrogenase E1 component: KTC28_15360; dihydrolipoyl dehydrogenase: lpdA; 2-oxoglutarate dehydrogenase E2 component (dihydrolipoamide succinyltransferase): odhB.
- alpha-D-Glucose 6-phosphate <=> beta-D-Fructose 6-phosphate (R02740, EC 5.3.1.9). Catalysed by glucose-6-phosphate isomerase: pgi; transaldolase / glucose-6-phosphate isomerase: KTC28_01900.
- L-Serine => Ammonia + Pyruvate. L-Serine <=> Pyruvate + Ammonia (R00220, EC 4.3.1.19). Catalysed by threonine dehydratase: KTC28_14135, KTC28_14660.
- D-Gluconic acid => 6-Phospho-D-gluconate. ATP + D-Gluconic acid <=> ADP + 6-Phospho-D-gluconate (R01737, EC 2.7.1.12). Catalysed by gluconokinase: KTC28_09855.
- Formaldehyde => Formate. S-Formylglutathione + H2O <=> Formate + Glutathione (R00527, EC 3.1.2.12). Catalysed by S-formylglutathione hydrolase: fghA (KTC28_01540).
- Formaldehyde => Formate. S-(Hydroxymethyl)glutathione + NAD+ <=> S-Formylglutathione + NADH + H+ (R06983, EC 1.1.1.284). Catalysed by S-(hydroxymethyl)glutathione dehydrogenase / alcohol dehydrogenase: KTC28_01530.
- D-Glucono-1,5-lactone => D-Gluconic acid. D-Glucono-1,5-lactone + H2O <=> D-Gluconic acid (R01519, EC 3.1.1.17). Catalysed by gluconolactonase: KTC28_00895.

Modules complete in this genome
- Serine biosynthesis, glycerate-3P => serine (M00020)
- Cysteine biosynthesis, serine => cysteine (M00021)
- Citrate cycle, first carbon oxidation, oxaloacetate => 2-oxoglutarate (M00010)
- Citrate cycle, second carbon oxidation, 2-oxoglutarate => oxaloacetate (M00011)
- Glyoxylate cycle (M00012)
- Glycolysis, core module involving three-carbon compounds (M00002)
- Pentose phosphate pathway (Pentose phosphate cycle) (M00004)
- PRPP biosynthesis, ribose-5P => PRPP (M00005)
- Pentose phosphate pathway, oxidative phase, glucose-6P => ribulose-5P (M00006)
- Pentose phosphate pathway, non-oxidative phase, fructose-6P => ribose-5P (M00007)
- Entner-Doudoroff pathway, glucose-6P => glyceraldehyde-3P + pyruvate (M00008)
- Citrate cycle (TCA cycle, Krebs cycle) (M00009)
- Propanoyl-CoA metabolism, propanoyl-CoA => succinyl-CoA (M00741)
- Glycine cleavage system (M00621)
- CAM (Crassulacean acid metabolism), dark (M00168)
- Pyruvate oxidation, pyruvate => acetyl-CoA (M00307)
- CAM (Crassulacean acid metabolism), light (M00169)
